Histidine metabolism in Lactiplantibacillus plantarum WJL
Subsystem of Lactobacillus plantarum WJL (Tjmoutinho/Lactobacillus), a genome-scale metabolic model of Lactiplantibacillus plantarum WJL. It holds 15 reactions and 15 genes.
The model file names no subsystems; reactions are grouped by the subsystem or pathway that their identifiers have in BiGG, VMH, KEGG or MetaCyc, so a group may be only a fragment of its pathway.

- 2-Oxoglutarate + L-histidinol-phosphate <=> L-Glutamate + imidazole acetol-phosphate in the cytosol. 5-Amino-2-oxopentanoate:2-oxoglutarate aminotransferase (EC 2.6.1.9), encoded by 1350466_._4_._peg_._1253.
- L-Glutamate + Formamide => H2O + N-Formimino-L-glutamate in the cytosol. N-Formimino-L-glutamate formiminohydrolase (EC 3.5.3.8), encoded by 1350466_._4_._peg_._1387.
- L-Glutamate + 5-Formiminotetrahydrofolate <=> Tetrahydrofolate + N-Formimino-L-glutamate in the cytosol. 5-Formiminotetrahydrofolate:L-glutamate N-formiminotransferase (EC 2.1.2.5), encoded by 1350466_._4_._peg_._448.
- ATP + PRPP => PPi + H+ + Phosphoribosyl-ATP in the cytosol. 1-(5-phospho-D-ribosyl)-ATP:diphosphate phospho-alpha-D-ribosyl-transferase (EC 2.4.2.17), encoded by 1350466_._4_._peg_._1262.
- H2O + Phosphoribosyl-ATP => PPi + 2 H+ + Phosphoribosyl-AMP in the cytosol. Phosphoribosyl-ATP pyrophosphohydrolase (EC 3.6.1.31), encoded by 1350466_._4_._peg_._1254 and 1350466_._4_._peg_._1255.
- H2O + Phosphoribosyl-AMP <=> phosphoribosylformiminoaicar-phosphate in the cytosol. 1-(5-phospho-D-ribosyl)-AMP 1,6-hydrolase (EC 3.5.4.19), encoded by 1350466_._4_._peg_._1254 and 1350466_._4_._peg_._1255.
- H+ + phosphoribosylformiminoaicar-phosphate <=> phosphoribulosylformimino-AICAR-phosphate in the cytosol. N-(5'-Phospho-D-ribosylformimino)-5-amino-1- (5''-phospho-D-ribosyl)-4-imidazolecarboxamide ketol-isomerase (EC 5.3.1.16), encoded by 1350466_._4_._peg_._1257.
- L-Glutamine + phosphoribulosylformimino-AICAR-phosphate => L-Glutamate + 2 H+ + D-erythro-imidazol-glycerol-phosphate + AICAR in the cytosol. Imidazole-glycerol-3-phosphate synthase (EC 2.4.2.-, 4.1.3.-, 4.3.2.10), encoded by 1350466_._4_._peg_._1256.
- D-erythro-imidazol-glycerol-phosphate => H2O + imidazole acetol-phosphate in the cytosol. D-erythro-1-(Imidazol-4-yl)glycerol 3-phosphate hydro-lyase (EC 4.2.1.19), encoded by 1350466_._4_._peg_._1259 or 1350466_._4_._peg_._2459.
- H2O + L-histidinol-phosphate => Phosphate + L-Histidinol in the cytosol. L-Histidinol-phosphate phosphohydrolase (EC 3.1.3.15), encoded by 1350466_._4_._peg_._1263.
- NAD + L-Histidinol <=> NADH + H+ + L-Histidinal in the cytosol. L-Histidinol:NAD+ oxidoreductase (EC 1.1.1.23), encoded by 1350466_._4_._peg_._1260 or 1350466_._4_._peg_._1260.
- H2O + NAD + L-Histidinal => NADH + 2 H+ + L-Histidine in the cytosol. L-Histidinal:NAD+ oxidoreductase (EC 1.1.1.23), encoded by 1350466_._4_._peg_._1260 or 1350466_._4_._peg_._1260.
- H2O + Anserine <=> beta-Alanine + 1-Methylhistidine in the cytosol. beta-Alanyl-N(pai)-methyl-L-histidine hydrolase (EC 3.4.13.20, 3.4.13.5), encoded by 1350466_._4_._peg_._1004.
- H2O + N-Formyl-L-aspartate <=> L-Aspartate + Formate in the cytosol. N-Formyl-L-aspartate amidohydrolase (EC 3.5.1.15, 3.5.1.8), encoded by 1350466_._4_._peg_._1303.
- H2O + NAD + Imidazole acetaldehyde => NADH + 2 H+ + 4-Imidazoleacetate in the cytosol. Imidazole acetaldehyde:NAD+ oxidoreductase (EC 1.2.1.3), encoded by 1350466_._4_._peg_._2278.